ergosterol biosynthesis I in an organism or community that the file does not name
Subsystem of B_wexlerae (DriesClose/Validation-PaRMMoSaHN), a genome-scale metabolic model of an organism or community that the file does not name. It holds 3 reactions and 3 genes.

- S-Adenosyl-L-methionine + Zymosterol => H+ + S-Adenosyl-homocysteine + Fecosterol in the cytosol. S-Adenosyl-L-methionine:zymosterol C-methyltransferase (EC 2.1.1.41), encoded by KMAKEL_11230. KEGG R04427; MetaNetX MNXR104270.
- H+ + NADPH + 5,7,22,24(28)-Ergostatetraenol => NADP + Ergosterol in the cytosol. ergosterol:NADP+ Delta24(24(1))-oxidoreductase (EC 1.3.1.71), encoded by KMAKEL_20915 or KMAKEL_21550. KEGG R05641; MetaNetX MNXR96407.
- S-Adenosyl-L-methionine + Cycloartenol => H+ + S-Adenosyl-homocysteine + 24-Methylenecycloartanol in the cytosol. rxn07312 (EC 2.1.1.41), encoded by KMAKEL_11230. KEGG R07481; MetaNetX MNXR96958.